One subsystem of Path2Models BMID000000142647, a genome-scale metabolic model of Synechocystis sp. PCC 6803 substr. PCC-P: 23 reactions and 28 genes.
The model assigns no subsystems; reactions are grouped by the KEGG pathway of their KEGG reaction, so a group may be only a fragment of its pathway. Arrows are two-way because the pipeline did not curate directions.

- H2O + D-glucoside ⇌ a primary alcohol + alpha-D-glucose in the intracellular. D-Glucoside glucohydrolase (EC 3.2.1.21), encoded by SYNPCCP_1859.
- H(+) + alpha-D-glucose 6-phosphate(2-) + ADP ⇌ ATP + alpha-D-glucose in the intracellular. ATP:alpha-D-glucose 6-phosphotransferase (EC 2.7.1.1, 2.7.1.2), encoded by SYNPCCP_2066 or SYNPCCP_2647.
- maltose + H2O ⇌ 2 alpha-D-glucose in the intracellular. maltose glucohydrolase (EC 3.2.1.20), encoded by SYNPCCP_0224.
- H2O + alpha-D-glucose 6-phosphate(2-) ⇌ phosphate + alpha-D-glucose in the intracellular. alpha-D-Glucose 6-phosphate phosphohydrolase (EC 3.1.3.9), encoded by SYNPCCP_2066 or SYNPCCP_2647.
- maltose ⇌ D-glucopyranose + linear maltodextrin in the intracellular. 1,4-alpha-D-Glucan:1,4-alpha-D-glucan 4-alpha-D-glycosyltransferase (EC 2.4.1.25), encoded by SYNPCCP_0224.
- linear maltodextrin ⇌ starch in the intracellular. 1,4-alpha-D-Glucan:1,4-alpha-D-glucan 6-alpha-D-(1,4-alpha-D-glucano)-transferase (EC 2.4.1.18), encoded by SYNPCCP_2108.
- linear maltodextrin + alpha-D-glucose 1-phosphate(2-) ⇌ starch + phosphate in the intracellular. 1,4-alpha-D-Glucan:orthophosphate alpha-D-glucosyltransferase (EC 2.4.1.1), encoded by SYNPCCP_0976 or SYNPCCP_1011.
- alpha,alpha-trehalose ⇌ starch in the intracellular. R09995, encoded by SYNPCCP_0122 or SYNPCCP_1077.
- linear maltodextrin + ADP ⇌ ADP-D-glucose + linear maltodextrin in the intracellular. ADP-glucose:1,4-alpha-D-glucan 4-alpha-D-glucosyltransferase (EC 2.4.1.21), encoded by SYNPCCP_0047 or SYNPCCP_2052.
- H(+) + ATP + alpha-D-glucose 1-phosphate(2-) ⇌ diphosphate(3-) + ADP-D-glucose in the intracellular. ATP:alpha-D-glucose-1-phosphate adenylyltransferase (EC 2.7.7.27), encoded by SYNPCCP_3114 or MetaCyc_GJOT_3173_MONOMER.
- H(+) + diphosphate(3-) + CDP-D-glucose(2-) ⇌ H(+) + CTP(3-) + alpha-D-glucose 1-phosphate(2-) in the intracellular. CTP:alpha-D-glucose-1-phosphate cytidylyltransferase (EC 2.7.7.33), encoded by SYNPCCP_0325 or MetaCyc_GJOT_330_MONOMER.
- alpha-D-glucose 6-phosphate(2-) ⇌ alpha-D-glucose 1-phosphate(2-) in the intracellular. alpha-D-Glucose 1-phosphate 1,6-phosphomutase (EC 5.4.2.10, 5.4.2.2, 5.4.2.5, 5.4.2.6, 5.4.2.8), encoded by SYNPCCP_3051 or MetaCyc_GJOT_3110_MONOMER.
- H(+) + diphosphate(3-) + UDP-D-glucose(2-) ⇌ H(+) + UTP (3-) + alpha-D-glucose 1-phosphate(2-) in the intracellular. UTP:alpha-D-glucose-1-phosphate uridylyltransferase (EC 2.7.7.9), encoded by MetaCyc_GJOT_2293_MONOMER.
- H2O + alpha,alpha-trehalose 6-phosphate(2-) ⇌ alpha,alpha-trehalose + phosphate in the intracellular. Trehalose-6-phosphate phosphohydrolase (EC 3.1.3.12), encoded by MetaCyc_GJOT_1800_MONOMER.
- H(+) + UDP + alpha,alpha-trehalose 6-phosphate(2-) ⇌ alpha-D-glucose 6-phosphate(2-) + UDP-D-glucose(2-) in the intracellular. UDPglucose:D-glucose-6-phosphate 1-alpha-D-glucosyltransferase (EC 2.4.1.15), encoded by MetaCyc_GJOT_1800_MONOMER.
- beta-D-fructofuranose 6-phosphate(2-) ⇌ alpha-D-glucose 6-phosphate(2-) in the intracellular. alpha-D-Glucose 6-phosphate ketol-isomerase (EC 5.3.1.9), encoded by SYNPCCP_1592 or MetaCyc_GJOT_1613_MONOMER.
- H2O + UDP-D-glucose(2-) + 2 NAD(+) ⇌ 3 H(+) + 2 NADH(2-) + UDP-alpha-D-glucuronate(3-) in the intracellular. UDP-glucose:NAD+ 6-oxidoreductase (EC 1.1.1.22), encoded by SYNPCCP_0273 or MetaCyc_GJOT_276_MONOMER.
- H(+) + sucrose 6(F)-phosphate(2-) + UDP ⇌ UDP-D-glucose(2-) + beta-D-fructofuranose 6-phosphate(2-) in the intracellular. UDP-glucose:D-fructose-6-phosphate 2-alpha-D-glucosyltransferase (EC 2.4.1.14), encoded by SYNPCCP_2817 or MetaCyc_GJOT_2865_MONOMER.
- H(+) + ADP + beta-D-fructofuranose 6-phosphate(2-) ⇌ beta-D-fructofuranose + ATP in the intracellular. ATP:D-fructose 6-phosphotransferase (EC 2.7.1.1, 2.7.1.4), encoded by SYNPCCP_0986.
- sucrose + phosphate ⇌ sucrose 6(F)-phosphate(2-) + H2O in the intracellular. sucrose-6F-phosphate phosphohydrolase (EC 3.1.3.24), encoded by MetaCyc_GJOT_1868_MONOMER.
- H2O + Cellulose ⇌ beta-D-glucose + Cellulose in the intracellular. 1,4-beta-D-Glucan glucohydrolase (EC 3.2.1.21), encoded by SYNPCCP_1859.
- H2O + cellobiose ⇌ 2 beta-D-glucose in the intracellular. cellobiose glucohydrolase (EC 3.2.1.21), encoded by SYNPCCP_1859.
- H2O + Cellulose ⇌ cellobiose + Cellulose in the intracellular. 1,4-(1,3;1,4)-beta-D-Glucan 4-glucanohydrolase (EC 3.2.1.4, 3.2.1.91), encoded by SYNPCCP_2482.

Genes: SYNPCCP_1592, MetaCyc_GJOT_1613_MONOMER, SYNPCCP_3051, MetaCyc_GJOT_3110_MONOMER, SYNPCCP_2066, SYNPCCP_2647, SYNPCCP_0273, MetaCyc_GJOT_276_MONOMER, SYNPCCP_0986, SYNPCCP_1859, SYNPCCP_2482, SYNPCCP_2817, MetaCyc_GJOT_2865_MONOMER, SYNPCCP_0325, MetaCyc_GJOT_330_MONOMER, SYNPCCP_3114, MetaCyc_GJOT_3173_MONOMER, SYNPCCP_2108, SYNPCCP_0976, SYNPCCP_1011, SYNPCCP_0224, SYNPCCP_0047, SYNPCCP_2052, SYNPCCP_0122, SYNPCCP_1077, MetaCyc_GJOT_1800_MONOMER, MetaCyc_GJOT_2293_MONOMER, MetaCyc_GJOT_1868_MONOMER

Subsystem: Starch and sucrose metabolism